One subsystem of BiGGr 562_33462, a genome-scale metabolic model of Escherichia coli (genome 562.33462): 8 reactions and 12 genes.
The model file names no subsystems; reactions are grouped by the subsystem or pathway that their identifiers have in BiGG, VMH, KEGG or MetaCyc, so a group may be only a fragment of its pathway.

reaction | equation | compartment | EC | gene rule | PMID
alanine racemase | L-alanine <-> D-alanine | cytosol | 5.1.1.1 | BJEAFBPL_02088 or BJEAFBPL_00508 | -
L-alanine transaminase | 2-oxoglutarate(2-) + L-alanine <-> L-glutamate(1-) + pyruvate | cytosol | 2.6.1.2 | BJEAFBPL_03236 or BJEAFBPL_03427 | -
aspartate transaminase | 2-oxoglutarate(2-) + L-aspartate(1-) <-> L-glutamate(1-) + oxaloacetate(2-) | cytosol | 2.6.1.1 | BJEAFBPL_01832 or BJEAFBPL_00509 | -
L-asparaginase | L-asparagine + water -> L-aspartate(1-) + ammonium | periplasm | 3.5.1.1, 3.5.1.38, 3.5.5.4 | BJEAFBPL_04021 | -
L-aspartase | L-aspartate(1-) -> fumarate(2-) + ammonium | cytosol | 4.3.1.1 | BJEAFBPL_00601 | -
L-asparaginase | L-asparagine + water -> L-aspartate(1-) + ammonium | cytosol | 3.5.1.1, 3.5.1.38, 3.5.5.4 | BJEAFBPL_02660 or BJEAFBPL_01687 | -
asparagine synthetase | L-aspartate(1-) + ATP(4-) + ammonium -> adenosine 5'-monophosphate(2-) + L-asparagine + hydron + diphosphate(3-) | cytosol | 6.3.1.1, 6.3.5.4 | BJEAFBPL_00172 or BJEAFBPL_01494 | -
asparagine synthase (glutamine-hydrolysing) | L-aspartate(1-) + ATP(4-) + L-glutamine + water -> adenosine 5'-monophosphate(2-) + L-asparagine + L-glutamate(1-) + hydron + diphosphate(3-) | cytosol | 6.3.5.4 | BJEAFBPL_01494 | -

Genes: BJEAFBPL_02088, BJEAFBPL_00508, BJEAFBPL_03236, BJEAFBPL_03427, BJEAFBPL_01832, BJEAFBPL_00509, BJEAFBPL_00601, BJEAFBPL_02660, BJEAFBPL_01687, BJEAFBPL_00172, BJEAFBPL_01494, BJEAFBPL_04021

Subsystem: Alanine and Aspartate Metabolism